Pathway: Carbon metabolism - Ruminococcus gauvreauii
KEGG pathway rgv01200
Organism: Ruminococcus gauvreauii (Prokaryotes > Bacteria > Clostridia > Ruminococcus)
The steps and any description are KEGG's general ones. This genome's genes are matched to them by orthology.
Class: Pathway map

Carbon metabolism is the most basic aspect of life. This map presents an overall view of central carbon metabolism, where the number of carbons is shown for each compound denoted by a circle, excluding a cofactor (CoA, CoM, THF, or THMPT) that is replaced by an asterisk. The map contains carbon utilization pathways of glycolysis (map00010), pentose phosphate pathway (map00030), and citrate cycle (map00020), and six known carbon fixation pathways (map00710 and map00720) as well as some pathways of methane metabolism (map00680). The six carbon fixation pathways are: (1) reductive pentose phosphate cycle (Calvin cycle) in plants and cyanobacteria that perform oxygenic photosynthesis, (2) reductive citrate cycle in photosynthetic green sulfur bacteria and some chemolithoautotrophs, (3) 3-hydroxypropionate bi-cycle in photosynthetic green nonsulfur bacteria, two variants of 4-hydroxybutyrate pathways in Crenarchaeota called (4) hydroxypropionate-hydroxybutyrate cycle and (5) dicarboxylate-hydroxybutyrate cycle, and (6) reductive acetyl-CoA pathway in methanogenic bacteria.

## Glycolysis (Embden-Meyerhof pathway), glucose => pyruvate (module M00001, complete in this genome)
(1) alpha-D-Glucose => alpha-D-Glucose 6-phosphate. ATP + alpha-D-Glucose <=> ADP + alpha-D-Glucose 6-phosphate (R01786, EC 2.7.1.2). Catalysed by glucokinase: NQ502_12240.
(2) alpha-D-Glucose 6-phosphate <=> D-Fructose 6-phosphate (R13199, EC 5.3.1.9). Catalysed by glucose-6-phosphate isomerase: NQ502_06500.
(3) D-Fructose 6-phosphate => D-Fructose 1,6-bisphosphate. ATP + D-Fructose 6-phosphate <=> ADP + D-Fructose 1,6-bisphosphate (R00756, EC 2.7.1.11). Catalysed by 6-phosphofructokinase 1: pfkA (NQ502_09695); ATP-dependent phosphofructokinase / diphosphate-dependent phosphofructokinase: NQ502_05075, NQ502_16840.
(4) D-Fructose 1,6-bisphosphate <=> Glycerone phosphate + D-Glyceraldehyde 3-phosphate (R01068, EC 4.1.2.13). Catalysed by fructose-bisphosphate aldolase, class II: fba (NQ502_02885).
(5) Glycerone phosphate <=> D-Glyceraldehyde 3-phosphate. D-Glyceraldehyde 3-phosphate <=> Glycerone phosphate (R01015, EC 5.3.1.1). Catalysed by triosephosphate isomerase (TIM): tpiA (NQ502_17770), NQ502_18865.
(6) D-Glyceraldehyde 3-phosphate <=> 3-Phospho-D-glyceroyl phosphate. D-Glyceraldehyde 3-phosphate + Orthophosphate + NAD+ <=> 3-Phospho-D-glyceroyl phosphate + NADH + H+ (R01061, EC 1.2.1.12, 1.2.1.59). Catalysed by glyceraldehyde 3-phosphate dehydrogenase (phosphorylating): gap (NQ502_17760); glyceraldehyde-3-phosphate dehydrogenase (NAD(P)+) (phosphorylating): NQ502_14425. Alternatively: D-Glyceraldehyde 3-phosphate + Orthophosphate + NADP+ <=> 3-Phospho-D-glyceroyl phosphate + NADPH + H+ (R01063, EC 1.2.1.59). Catalysed by glyceraldehyde-3-phosphate dehydrogenase (NAD(P)+) (phosphorylating): NQ502_14425.
(7) 3-Phospho-D-glyceroyl phosphate <=> 3-Phospho-D-glycerate. ATP + 3-Phospho-D-glycerate <=> ADP + 3-Phospho-D-glyceroyl phosphate (R01512, EC 2.7.2.3). Catalysed by phosphoglycerate kinase: NQ502_14430, NQ502_17765.
(8) 3-Phospho-D-glycerate <=> 2-Phospho-D-glycerate. 2-Phospho-D-glycerate <=> 3-Phospho-D-glycerate (R01518, EC 5.4.2.12). Catalysed by 2,3-bisphosphoglycerate-independent phosphoglycerate mutase: gpmI (NQ502_17860); 2,3-bisphosphoglycerate-independent phosphoglycerate mutase: NQ502_06190.
(9) 2-Phospho-D-glycerate <=> Phosphoenolpyruvate. 2-Phospho-D-glycerate <=> Phosphoenolpyruvate + H2O (R00658, EC 4.2.1.11). Catalysed by enolase 1/2/3: eno (NQ502_17870).
(10) Phosphoenolpyruvate => Pyruvate. ATP + Pyruvate <=> ADP + Phosphoenolpyruvate (R00200, EC 2.7.1.40). Catalysed by pyruvate kinase: pyk (NQ502_01870).

## Citrate cycle, first carbon oxidation, oxaloacetate => 2-oxoglutarate (module M00010, complete in this genome)
(1) Oxaloacetate + Acetyl-CoA <=> Citrate. Citrate + CoA <=> Acetyl-CoA + H2O + Oxaloacetate (R00351, EC 2.3.3.1, 2.3.3.5). Catalysed by citrate synthase: NQ502_14300, NQ502_15080.
(2) Citrate => Isocitrate. Citrate <=> cis-Aconitate + H2O (R01325, EC 4.2.1.3). Catalysed by aconitate hydratase: NQ502_06465. Then: Isocitrate <=> cis-Aconitate + H2O (R01900, EC 4.2.1.3). Catalysed by aconitate hydratase: NQ502_06465. Alternatively: Citrate <=> Isocitrate (R01324, EC 4.2.1.3). Catalysed by aconitate hydratase: NQ502_06465.
(3) Isocitrate => 2-Oxoglutarate. Isocitrate + NADP+ <=> Oxalosuccinate + NADPH + H+ (R01899, EC 1.1.1.42). Catalysed by isocitrate dehydrogenase: NQ502_00210. Then: Oxalosuccinate <=> 2-Oxoglutarate + CO2 (R00268, EC 1.1.1.42). Catalysed by isocitrate dehydrogenase: NQ502_00210. Alternatively: Isocitrate + NADP+ <=> 2-Oxoglutarate + CO2 + NADPH + H+ (R00267, EC 1.1.1.42). Catalysed by isocitrate dehydrogenase: NQ502_00210.

## Pyruvate oxidation, pyruvate => acetyl-CoA (module M00307, complete in this genome)
(1) Pyruvate + Thiamin diphosphate => 2-(alpha-Hydroxyethyl)thiamine diphosphate. Reaction R00014. No gene is listed for this step.
(2) 2-(alpha-Hydroxyethyl)thiamine diphosphate + Enzyme N6-(lipoyl)lysine => [Dihydrolipoyllysine-residue acetyltransferase] S-acetyldihydrolipoyllysine + Thiamin diphosphate. Reaction R03270. No gene is listed for this step.
(3) [Dihydrolipoyllysine-residue acetyltransferase] S-acetyldihydrolipoyllysine => Acetyl-CoA + Enzyme N6-(dihydrolipoyl)lysine. Reaction R02569. No gene is listed for this step.
  Alternative to steps 1-3: Pyruvate => Acetyl-CoA. Pyruvate + CoA + NAD+ <=> Acetyl-CoA + CO2 + NADH + H+ (R00209, EC 1.2.1.104). Catalysed by dihydrolipoyl dehydrogenase: lpdA (NQ502_13140). Alternatively: 2 Reduced ferredoxin + Acetyl-CoA + CO2 + 2 H+ <=> 2 Oxidized ferredoxin + Pyruvate + CoA (R01196, EC 1.2.7.1). Catalysed by pyruvate-ferredoxin/flavodoxin oxidoreductase: nifJ (NQ502_13840), nifJ (NQ502_16135). Alternatively: Pyruvate + CoA + Oxidized flavodoxin <=> Acetyl-CoA + CO2 + Reduced flavodoxin (R10866, EC 1.2.8.1). Catalysed by pyruvate-ferredoxin/flavodoxin oxidoreductase: nifJ.
(4) Enzyme N6-(dihydrolipoyl)lysine => Enzyme N6-(lipoyl)lysine. Enzyme N6-(dihydrolipoyl)lysine + NAD+ <=> Enzyme N6-(lipoyl)lysine + NADH + H+ (R07618, EC 1.8.1.4). Catalysed by dihydrolipoyl dehydrogenase: lpdA.

## Cysteine biosynthesis, serine => cysteine (module M00021, complete in this genome)
(1) L-Serine => O-Acetyl-L-serine. L-Serine + Acetyl-CoA <=> O-Acetyl-L-serine + CoA (R00586, EC 2.3.1.30). Catalysed by serine O-acetyltransferase: NQ502_04695.
(2) O-Acetyl-L-serine + Hydrogen sulfide => L-Cysteine. O-Acetyl-L-serine + Hydrogen sulfide <=> L-Cysteine + Acetate (R00897, EC 2.5.1.47). Catalysed by cysteine synthase: cysK (NQ502_04915), cysK (NQ502_15290).

## Phosphate acetyltransferase-acetate kinase pathway, acetyl-CoA => acetate (module M00579, complete in this genome)
(1) Acetyl-CoA <=> Acetyl phosphate. Acetyl-CoA + Orthophosphate <=> CoA + Acetyl phosphate (R00230, EC 2.3.1.8). Catalysed by phosphate acetyltransferase: pta (NQ502_01710).
(2) Acetyl phosphate <=> Acetate. ATP + Acetate <=> ADP + Acetyl phosphate (R00315, EC 2.7.2.1). Catalysed by acetate kinase: NQ502_01705.

## Reductive pentose phosphate cycle (Calvin cycle) (module M00165, partly present)
(1) CO2 + D-Ribulose 1,5-bisphosphate => 3-Phospho-D-glycerate. Reaction R00024. No gene is listed for this step.
(2) 3-Phospho-D-glycerate <=> 3-Phospho-D-glyceroyl phosphate. Reaction R01512 (NQ502_14430, NQ502_17765), as in step 7 of module M00001.
(3) 3-Phospho-D-glyceroyl phosphate <=> D-Glyceraldehyde 3-phosphate. Reaction R01061 (gap, NQ502_14425), as in step 6 of module M00001. Alternatively: Reaction R01063 (NQ502_14425), as in step 6 of module M00001.
(4) D-Glyceraldehyde 3-phosphate <=> Glycerone phosphate. Reaction R01015 (tpiA, NQ502_18865), as in step 5 of module M00001.
(5) D-Glyceraldehyde 3-phosphate + Glycerone phosphate <=> D-Fructose 1,6-bisphosphate. Reaction R01068 (fba), as in step 4 of module M00001.
(6) D-Fructose 1,6-bisphosphate => D-Fructose 6-phosphate. Reaction R00762. No gene is listed for this step.
(7) D-Fructose 6-phosphate + D-Glyceraldehyde 3-phosphate <=> D-Erythrose 4-phosphate + D-Xylulose 5-phosphate (R01067, EC 2.2.1.1). Catalysed by transketolase: NQ502_09655, NQ502_09660, NQ502_14445, NQ502_14450, NQ502_16915, NQ502_16920.
(8) D-Erythrose 4-phosphate + Glycerone phosphate => Sedoheptulose 1,7-bisphosphate. Sedoheptulose 1,7-bisphosphate <=> Glycerone phosphate + D-Erythrose 4-phosphate (R01829, EC 4.1.2.13). Catalysed by fructose-bisphosphate aldolase, class II: fba.
(9) From the product of step 7: D-Erythrose 4-phosphate + D-Fructose 6-phosphate <=> Sedoheptulose 7-phosphate + D-Glyceraldehyde 3-phosphate. Reaction R08575. No gene is listed for this step.
(10) From the product of step 8: Sedoheptulose 1,7-bisphosphate => Sedoheptulose 7-phosphate. Reaction R01845. No gene is listed for this step.
(11) Sedoheptulose 7-phosphate + D-Glyceraldehyde 3-phosphate <=> D-Ribose 5-phosphate + D-Xylulose 5-phosphate (R01641, EC 2.2.1.1). Catalysed by transketolase: NQ502_09655, NQ502_09660, NQ502_14445, NQ502_14450, NQ502_16915, NQ502_16920.
(12) D-Ribose 5-phosphate <=> D-Ribulose 5-phosphate (R01056, EC 5.3.1.6). Catalysed by ribose 5-phosphate isomerase A: rpiA (NQ502_02650); ribose 5-phosphate isomerase B: rpiB (NQ502_18860).
(13) From the product of step 11: D-Xylulose 5-phosphate <=> D-Ribulose 5-phosphate. D-Ribulose 5-phosphate <=> D-Xylulose 5-phosphate (R01529, EC 5.1.3.1). Catalysed by ribulose-phosphate 3-epimerase: rpe (NQ502_14040).
(14) D-Ribulose 5-phosphate => D-Ribulose 1,5-bisphosphate. Reaction R01523. No gene is listed for this step.

## Reductive acetyl-CoA pathway (Wood-Ljungdahl pathway) (module M00377, partly present)
(1) CO2 <=> CO. CO + H2O + 2 Oxidized ferredoxin <=> CO2 + 2 Reduced ferredoxin + 2 H+ (R07157, EC 1.2.7.4). Catalysed by anaerobic carbon-monoxide dehydrogenase iron sulfur subunit: NQ502_15325; anaerobic carbon-monoxide dehydrogenase catalytic subunit: cooS (NQ502_01510), cooS (NQ502_15320).
(2) From the substrate of step 1: CO2 => Formate. Reaction R00134 or R12754. No gene is listed for this step.
(3) Formate + Tetrahydrofolate => 10-Formyltetrahydrofolate. Tetrahydrofolate + Formate + ATP <=> ADP + Orthophosphate + 10-Formyltetrahydrofolate (R00943, EC 6.3.4.3). Catalysed by formate--tetrahydrofolate ligase: NQ502_04500.
(4) 10-Formyltetrahydrofolate => 5,10-Methenyltetrahydrofolate. 5,10-Methenyltetrahydrofolate + H2O <=> 10-Formyltetrahydrofolate + H+ (R01655, EC 3.5.4.9). Catalysed by methylenetetrahydrofolate dehydrogenase (NADP+) / methenyltetrahydrofolate cyclohydrolase: NQ502_01465; methenyltetrahydrofolate cyclohydrolase: NQ502_01470.
(5) 5,10-Methenyltetrahydrofolate => 5,10-Methylenetetrahydrofolate. 5,10-Methylenetetrahydrofolate + NADP+ <=> 5,10-Methenyltetrahydrofolate + NADPH (R01220, EC 1.5.1.5). Catalysed by methylenetetrahydrofolate dehydrogenase (NADP+) / methenyltetrahydrofolate cyclohydrolase: NQ502_01465.
(6) 5,10-Methylenetetrahydrofolate => 5-Methyltetrahydrofolate. 5-Methyltetrahydrofolate + NAD+ <=> 5,10-Methylenetetrahydrofolate + NADH + H+ (R07168, EC 1.5.1.54). Catalysed by methylenetetrahydrofolate reductase (NADH): NQ502_01520.
(7) CO + 5-Methyltetrahydrofolate => Tetrahydrofolate + Acetyl-CoA. 5-Methyltetrahydrofolate + Co(I) corrinoid protein + H+ <=> Methyl-Co(III) corrinoid protein + Tetrahydrofolate (R02289, EC 2.1.1.258). Catalysed by 5-methyltetrahydrofolate corrinoid/iron sulfur protein methyltransferase: acsE (NQ502_01485). Then: Acetyl-CoA + Co(I) corrinoid protein + H+ <=> CO + Methyl-Co(III) corrinoid protein + CoA (R08433, EC 2.3.1.169). Catalysed by acetyl-CoA synthase: acsB (NQ502_01500). Alternatively: Tetrahydrofolate + Acetyl-CoA <=> 5-Methyltetrahydrofolate + CoA + CO (R10243, EC 2.1.1.258, 2.3.1.169). Catalysed by acetyl-CoA decarbonylase/synthase, CODH/ACS complex subunit delta: acsD (NQ502_01495); acetyl-CoA decarbonylase/synthase, CODH/ACS complex subunit gamma: acsC (NQ502_01490); acetyl-CoA synthase: acsB; 5-methyltetrahydrofolate corrinoid/iron sulfur protein methyltransferase: acsE.

## Serine biosynthesis, glycerate-3P => serine (module M00020, partly present)
(1) 3-Phospho-D-glycerate => 3-Phosphonooxypyruvate. 3-Phospho-D-glycerate + NAD+ <=> 3-Phosphonooxypyruvate + NADH + H+ (R01513, EC 1.1.1.95). Catalysed by D-3-phosphoglycerate dehydrogenase / 2-oxoglutarate reductase: NQ502_18070.
(2) 3-Phosphonooxypyruvate => O-Phospho-L-serine. O-Phospho-L-serine + 2-Oxoglutarate <=> 3-Phosphonooxypyruvate + L-Glutamate (R04173, EC 2.6.1.52). Catalysed by phosphoserine aminotransferase: serC (NQ502_18065).
(3) O-Phospho-L-serine => L-Serine. Reaction R00582. No gene is listed for this step.

## Further reactions
  Acetyl-CoA => Malonyl-CoA. ATP + Acetyl-CoA + HCO3- <=> ADP + Orthophosphate + Malonyl-CoA (R00742, EC 6.4.1.2). Catalysed by acetyl-CoA carboxylase, biotin carboxylase subunit: NQ502_11710; acetyl-CoA carboxylase biotin carboxyl carrier protein: accB (NQ502_11700).
  Fumarate <=> (S)-Malate. (S)-Malate <=> Fumarate + H2O (R01082, EC 4.2.1.2). Catalysed by fumarate hydratase subunit alpha: NQ502_09115; fumarate hydratase subunit beta: NQ502_09120.
  4-Hydroxybutyryl-CoA <=> Crotonoyl-CoA. 4-Hydroxybutyryl-CoA <=> Crotonoyl-CoA + H2O (R10782, EC 4.2.1.120). Catalysed by 4-hydroxybutyryl-CoA dehydratase / vinylacetyl-CoA-Delta-isomerase: NQ502_13955, NQ502_18195.
  Crotonoyl-CoA <=> (S)-3-Hydroxybutanoyl-CoA. (S)-3-Hydroxybutanoyl-CoA <=> Crotonoyl-CoA + H2O (R03026, EC 4.2.1.150). Catalysed by short-chain-enoyl-CoA hydratase: NQ502_18205.
  Acetoacetyl-CoA <=> Acetyl-CoA. 2 Acetyl-CoA <=> CoA + Acetoacetyl-CoA (R00238, EC 2.3.1.9). Catalysed by acetyl-CoA C-acetyltransferase: NQ502_13965.
  Pyruvate => Phosphoenolpyruvate. ATP + Pyruvate + Orthophosphate <=> AMP + Phosphoenolpyruvate + Diphosphate (R00206, EC 2.7.9.1). Catalysed by pyruvate, orthophosphate dikinase: ppdK (NQ502_08375), ppdK (NQ502_16845).
  Pyruvate => Oxaloacetate. ATP + Pyruvate + HCO3- <=> ADP + Orthophosphate + Oxaloacetate (R00344, EC 6.4.1.1). Catalysed by pyruvate carboxylase: NQ502_13175, NQ502_13820.
  Glycine => L-Serine. 5,10-Methylenetetrahydrofolate + Glycine + H2O <=> Tetrahydrofolate + L-Serine (R00945, EC 2.1.2.1). Catalysed by glycine hydroxymethyltransferase: NQ502_04880.
  Hydroxypyruvate => D-Glycerate. D-Glycerate + NAD+ <=> Hydroxypyruvate + NADH + H+ (R01388, EC 1.1.1.29). Catalysed by glycerate dehydrogenase: NQ502_16690, NQ502_17605.
  Glycine => Ammonia. Glycine + Tetrahydrofolate + NAD+ <=> 5,10-Methylenetetrahydrofolate + Ammonia + CO2 + NADH + H+ (R01221, EC 1.4.1.27). Catalysed by dihydrolipoyl dehydrogenase: lpdA.
  (S)-Malate <=> Pyruvate. (S)-Malate + NAD+ <=> Pyruvate + CO2 + NADH + H+ (R00214, EC 1.1.1.38). Catalysed by malate dehydrogenase (oxaloacetate-decarboxylating): NQ502_14440.
  CO2 <=> Formylmethanofuran. Formylmethanofuran + 2 Oxidized ferredoxin + H2O <=> Methanofuran + 2 Reduced ferredoxin + CO2 + 2 H+ (R03015, EC 1.2.7.12). Catalysed by formylmethanofuran dehydrogenase subunit E: NQ502_11075.
  Acetyl-CoA => 5-Methyl-5,6,7,8-tetrahydromethanopterin. Acetyl-CoA + 5,6,7,8-Tetrahydromethanopterin <=> CoA + 5-Methyl-5,6,7,8-tetrahydromethanopterin + CO (R09096). Catalysed by acetyl-CoA decarbonylase/synthase, CODH/ACS complex subunit delta: acsD; acetyl-CoA decarbonylase/synthase, CODH/ACS complex subunit gamma: acsC.
  Propanoyl-CoA => Propenoyl-CoA. Electron-transferring flavoprotein + Propanoyl-CoA <=> Reduced electron-transferring flavoprotein + Propenoyl-CoA (R04432, EC 1.3.8.1). Catalysed by butyryl-CoA dehydrogenase: NQ502_18165, NQ502_18180.
  Oxaloacetate => Phosphoenolpyruvate. ATP + Oxaloacetate <=> ADP + Phosphoenolpyruvate + CO2 (R00341, EC 4.1.1.49). Catalysed by phosphoenolpyruvate carboxykinase (ATP): pckA (NQ502_18545).
  Dihydrolipoylprotein => Lipoylprotein. Dihydrolipoylprotein + NAD+ <=> Lipoylprotein + NADH + H+ (R03815, EC 1.8.1.4). Catalysed by dihydrolipoyl dehydrogenase: lpdA.
  CO => Acetyl-CoA. Acetyl-CoA + Tetrahydrosarcinapterin <=> CoA + 5-Methyl-H4SPT + CO (R10219). Catalysed by acetyl-CoA decarbonylase/synthase, CODH/ACS complex subunit delta: acsD; acetyl-CoA decarbonylase/synthase, CODH/ACS complex subunit gamma: acsC.
  D-Ribose 5-phosphate <=> 5-Phospho-alpha-D-ribose 1-diphosphate. ATP + D-Ribose 5-phosphate <=> AMP + 5-Phospho-alpha-D-ribose 1-diphosphate (R01049, EC 2.7.6.1). Catalysed by ribose-phosphate pyrophosphokinase: NQ502_01560, NQ502_05285.
  2-Oxoglutarate <=> L-Glutamate. L-Glutamate + NADP+ + H2O <=> 2-Oxoglutarate + Ammonia + NADPH + H+ (R00248, EC 1.4.1.3). Catalysed by glutamate dehydrogenase (NAD(P)+): NQ502_08345, NQ502_12045.
  Succinate semialdehyde <=> 4-Hydroxybutanoic acid. 4-Hydroxybutanoic acid + NAD+ <=> Succinate semialdehyde + NADH + H+ (R01644, EC 1.1.1.61). Catalysed by 4-hydroxybutyrate dehydrogenase: NQ502_18210.
  Butanoyl-CoA => Crotonoyl-CoA. Butanoyl-CoA + FAD <=> FADH2 + Crotonoyl-CoA (R01175, EC 1.3.8.1). Catalysed by butyryl-CoA dehydrogenase: NQ502_18165, NQ502_18180.
  (S)-3-Hydroxybutanoyl-CoA <=> Acetoacetyl-CoA. (S)-3-Hydroxybutanoyl-CoA + NADP+ <=> Acetoacetyl-CoA + NADPH + H+ (R01976, EC 1.1.1.157). Catalysed by 3-hydroxybutyryl-CoA dehydrogenase: NQ502_13930.
  2-Oxoglutarate => Succinyl-CoA. 2-Oxoglutarate + CoA + NAD+ <=> Succinyl-CoA + CO2 + NADH + H+ (R08549, EC 1.2.1.105). Catalysed by dihydrolipoyl dehydrogenase: lpdA.
  alpha-D-Glucose 6-phosphate <=> beta-D-Fructose 6-phosphate (R02740, EC 5.3.1.9). Catalysed by glucose-6-phosphate isomerase: NQ502_06500.
  L-Serine => Ammonia + Pyruvate. L-Serine <=> Pyruvate + Ammonia (R00220, EC 4.3.1.19). Catalysed by threonine dehydratase: ilvA (NQ502_01655).
  Ammonia => Carbamoyl phosphate. ATP + Ammonia + HCO3- <=> ADP + Carbamoyl phosphate + H2O (R00150, EC 2.7.2.2). Catalysed by carbamate kinase: NQ502_13810.
  Formylmethanofuran => Formate. Formylmethanofuran + H2O <=> Formate + Methanofuran (R08060, EC 1.2.7.12). Catalysed by formylmethanofuran dehydrogenase subunit E: NQ502_11075.
  Formaldehyde => Formate. S-(Hydroxymethyl)glutathione + NAD+ <=> S-Formylglutathione + NADH + H+ (R06983, EC 1.1.1.284). Catalysed by S-(hydroxymethyl)glutathione dehydrogenase / alcohol dehydrogenase: NQ502_03820.

## Modules complete in this genome
  Cysteine biosynthesis, serine => cysteine (M00021)
  Citrate cycle, first carbon oxidation, oxaloacetate => 2-oxoglutarate (M00010)
  Glycolysis, core module involving three-carbon compounds (M00002)
  PRPP biosynthesis, ribose-5P => PRPP (M00005)
  Glycolysis (Embden-Meyerhof pathway), glucose => pyruvate (M00001)
  Phosphate acetyltransferase-acetate kinase pathway, acetyl-CoA => acetate (M00579)
  Pyruvate oxidation, pyruvate => acetyl-CoA (M00307)
